Path2Models BMID000000140571: Aflatoxin biosynthesis
Organism: Runella slithyformis (strain ATCC 29530 / DSM 19594 / LMG 11500 / NCIMB 11436 / LSU 4)
1 reaction and 4 genes.
The model assigns no subsystems; reactions are grouped by the KEGG pathway of their KEGG reaction, so a group may be only a fragment of its pathway. Arrows are two-way because the pipeline did not curate directions.

- H(+) + malonyl-CoA(5-) + ADP + phosphate ⇌ acetyl-CoA(4-) + ATP + bicarbonate in the intracellular. Acetyl-CoA:carbon-dioxide ligase (ADP-forming) (EC 6.4.1.2), encoded by Runsl_1775 or Runsl_2684 or Runsl_2685 or Runsl_4553. KEGG R00742.

Genes: Runsl_1775, Runsl_2684, Runsl_2685, Runsl_4553